Fatty acid oxidation in Homo sapiens (part 6 of 7)
Subsystem of ecModel_batch (SysBioChalmers/EnzymeConstrained_humanModels), a genome-scale metabolic model of Homo sapiens. It holds 930 reactions and 56 genes.

689. RE3172R (No1) (RE3172RNo1)
   3(S)-hydroxy-docosa-10,13,16,19-all-cis-tetraenoyl-CoA [endoplasmic reticulum] + 1.4172e-07 prot_Q9BW60 [extracellular] → H2O [endoplasmic reticulum] + trans,cis,cis,cis,cis-2,10,13,16,19-docosapentaenoyl-CoA [endoplasmic reticulum]
   Genes: ELOVL1

690. RE3169R (No1) (RE3169RNo1)
   H+ [endoplasmic reticulum] + NADPH [endoplasmic reticulum] + trans,cis,cis,cis,cis-2,10,13,16,19-docosapentaenoyl-CoA [endoplasmic reticulum] + 3.8052e-06 prot_Q9BW60 [extracellular] → 10,13,16,19-docosatetraenoyl-CoA [endoplasmic reticulum] + NADP+ [endoplasmic reticulum]
   Genes: ELOVL1

691. RE3174R (arm) (arm_RE3174R)
   10,13,16,19-docosatetraenoyl-CoA + H+ + malonyl-CoA → pmet_RE3174R  (endoplasmic reticulum)
   Genes: ELOVL5 or ELOVL1 or ELOVL6 or ELOVL2

692. RE3174R (No1) (RE3174RNo1)
   0.00010288 prot_Q9NYP7 [extracellular] + pmet_RE3174R [endoplasmic reticulum] → CO2 [endoplasmic reticulum] + CoA [endoplasmic reticulum] + 3-oxo-tetracosa-12,15,18,21-all-cis-tetraenoyl-CoA [endoplasmic reticulum]
   Genes: ELOVL5

693. RE3175R (No1) (RE3175RNo1)
   H+ [endoplasmic reticulum] + NADPH [endoplasmic reticulum] + 3-oxo-tetracosa-12,15,18,21-all-cis-tetraenoyl-CoA [endoplasmic reticulum] + 3.8052e-06 prot_Q9BW60 [extracellular] → NADP+ [endoplasmic reticulum] + 3(S)-hydroxy-tetracosa-12,15,18,21-all-cis-tetraenoyl-CoA [endoplasmic reticulum]
   Genes: ELOVL1

694. RE3176R (No1) (RE3176RNo1)
   3(S)-hydroxy-tetracosa-12,15,18,21-all-cis-tetraenoyl-CoA [endoplasmic reticulum] + 1.4172e-07 prot_Q9BW60 [extracellular] → H2O [endoplasmic reticulum] + trans,cis,cis,cis,cis-2,12,15,18,21-tetracosapentaenoyl-CoA [endoplasmic reticulum]
   Genes: ELOVL1

695. RE3173R (No1) (RE3173RNo1)
   H+ [endoplasmic reticulum] + NADPH [endoplasmic reticulum] + trans,cis,cis,cis,cis-2,12,15,18,21-tetracosapentaenoyl-CoA [endoplasmic reticulum] + 3.8052e-06 prot_Q9BW60 [extracellular] → 12,15,18,21-tetracosatetraenoyl-CoA [endoplasmic reticulum] + NADP+ [endoplasmic reticulum]
   Genes: ELOVL1

696. RE3173R (reversible) (No1) (RE3173R_REVNo1)
   12,15,18,21-tetracosatetraenoyl-CoA [endoplasmic reticulum] + NADP+ [endoplasmic reticulum] + 1.4172e-07 prot_Q9BW60 [extracellular] → H+ [endoplasmic reticulum] + NADPH [endoplasmic reticulum] + trans,cis,cis,cis,cis-2,12,15,18,21-tetracosapentaenoyl-CoA [endoplasmic reticulum]
   Genes: ELOVL1

697. RE3176R (reversible) (No1) (RE3176R_REVNo1)
   H2O [endoplasmic reticulum] + trans,cis,cis,cis,cis-2,12,15,18,21-tetracosapentaenoyl-CoA [endoplasmic reticulum] + 1.4172e-07 prot_Q9BW60 [extracellular] → 3(S)-hydroxy-tetracosa-12,15,18,21-all-cis-tetraenoyl-CoA [endoplasmic reticulum]
   Genes: ELOVL1

698. RE3175R (reversible) (No1) (RE3175R_REVNo1)
   NADP+ [endoplasmic reticulum] + 3(S)-hydroxy-tetracosa-12,15,18,21-all-cis-tetraenoyl-CoA [endoplasmic reticulum] + 1.4172e-07 prot_Q9BW60 [extracellular] → H+ [endoplasmic reticulum] + NADPH [endoplasmic reticulum] + 3-oxo-tetracosa-12,15,18,21-all-cis-tetraenoyl-CoA [endoplasmic reticulum]
   Genes: ELOVL1

699. RE3174R (No2) (RE3174RNo2)
   0.00010288 prot_Q9BW60 [extracellular] + pmet_RE3174R [endoplasmic reticulum] → CO2 [endoplasmic reticulum] + CoA [endoplasmic reticulum] + 3-oxo-tetracosa-12,15,18,21-all-cis-tetraenoyl-CoA [endoplasmic reticulum]
   Genes: ELOVL1

700. RE3174R (No3) (RE3174RNo3)
   0.00010288 prot_Q9H5J4 [extracellular] + pmet_RE3174R [endoplasmic reticulum] → CO2 [endoplasmic reticulum] + CoA [endoplasmic reticulum] + 3-oxo-tetracosa-12,15,18,21-all-cis-tetraenoyl-CoA [endoplasmic reticulum]
   Genes: ELOVL6

701. RE3174R (No4) (RE3174RNo4)
   0.00010288 prot_Q9NXB9 [extracellular] + pmet_RE3174R [endoplasmic reticulum] → CO2 [endoplasmic reticulum] + CoA [endoplasmic reticulum] + 3-oxo-tetracosa-12,15,18,21-all-cis-tetraenoyl-CoA [endoplasmic reticulum]
   Genes: ELOVL2

702. RE3169R (reversible) (No1) (RE3169R_REVNo1)
   10,13,16,19-docosatetraenoyl-CoA [endoplasmic reticulum] + NADP+ [endoplasmic reticulum] + 1.4172e-07 prot_Q9BW60 [extracellular] → H+ [endoplasmic reticulum] + NADPH [endoplasmic reticulum] + trans,cis,cis,cis,cis-2,10,13,16,19-docosapentaenoyl-CoA [endoplasmic reticulum]
   Genes: ELOVL1

703. RE3172R (reversible) (No1) (RE3172R_REVNo1)
   H2O [endoplasmic reticulum] + trans,cis,cis,cis,cis-2,10,13,16,19-docosapentaenoyl-CoA [endoplasmic reticulum] + 1.4172e-07 prot_Q9BW60 [extracellular] → 3(S)-hydroxy-docosa-10,13,16,19-all-cis-tetraenoyl-CoA [endoplasmic reticulum]
   Genes: ELOVL1

704. RE3171R (reversible) (No1) (RE3171R_REVNo1)
   NADP+ [endoplasmic reticulum] + 3(S)-hydroxy-docosa-10,13,16,19-all-cis-tetraenoyl-CoA [endoplasmic reticulum] + 1.4172e-07 prot_Q9BW60 [extracellular] → H+ [endoplasmic reticulum] + NADPH [endoplasmic reticulum] + 3-oxo-docosa-10,13,16,19-all-cis-tetraenoyl-CoA [endoplasmic reticulum]
   Genes: ELOVL1

705. RE3170R (No2) (RE3170RNo2)
   0.00010288 prot_Q9BW60 [extracellular] + pmet_RE3170R [endoplasmic reticulum] → CO2 [endoplasmic reticulum] + CoA [endoplasmic reticulum] + 3-oxo-docosa-10,13,16,19-all-cis-tetraenoyl-CoA [endoplasmic reticulum]
   Genes: ELOVL1

706. RE3170R (No3) (RE3170RNo3)
   0.00010288 prot_Q9H5J4 [extracellular] + pmet_RE3170R [endoplasmic reticulum] → CO2 [endoplasmic reticulum] + CoA [endoplasmic reticulum] + 3-oxo-docosa-10,13,16,19-all-cis-tetraenoyl-CoA [endoplasmic reticulum]
   Genes: ELOVL6

707. RE3170R (No4) (RE3170RNo4)
   0.00010288 prot_Q9NXB9 [extracellular] + pmet_RE3170R [endoplasmic reticulum] → CO2 [endoplasmic reticulum] + CoA [endoplasmic reticulum] + 3-oxo-docosa-10,13,16,19-all-cis-tetraenoyl-CoA [endoplasmic reticulum]
   Genes: ELOVL2

708. RE3106R (reversible) (No1) (RE3106R_REVNo1)
   (8Z,11Z,14Z,17Z)-eicosatetraenoyl-CoA [endoplasmic reticulum] + NADP+ [endoplasmic reticulum] + 1.4172e-07 prot_Q9BW60 [extracellular] → H+ [endoplasmic reticulum] + NADPH [endoplasmic reticulum] + eicosa-(2E,8Z,11Z,14Z,17Z)-pentaenoyl-CoA [endoplasmic reticulum]
   Genes: ELOVL1

709. RE3113R (reversible) (No1) (RE3113R_REVNo1)
   H2O [endoplasmic reticulum] + eicosa-(2E,8Z,11Z,14Z,17Z)-pentaenoyl-CoA [endoplasmic reticulum] + 1.4172e-07 prot_Q9BW60 [extracellular] → 3(S)-hydroxy-all-cis-8,11,14,17-eicosatetraenoyl-CoA [endoplasmic reticulum]
   Genes: ELOVL1

710. RE3112R (reversible) (No1) (RE3112R_REVNo1)
   NADP+ [endoplasmic reticulum] + 3(S)-hydroxy-all-cis-8,11,14,17-eicosatetraenoyl-CoA [endoplasmic reticulum] + 1.4172e-07 prot_Q9BW60 [extracellular] → H+ [endoplasmic reticulum] + NADPH [endoplasmic reticulum] + 3-keto-eicosa-8,11,14,17-all-cis-tetraenoyl-CoA [endoplasmic reticulum]
   Genes: ELOVL1

711. RE3110R (No2) (RE3110RNo2)
   0.00010288 prot_Q9BW60 [extracellular] + pmet_RE3110R [endoplasmic reticulum] → CO2 [endoplasmic reticulum] + CoA [endoplasmic reticulum] + 3-keto-eicosa-8,11,14,17-all-cis-tetraenoyl-CoA [endoplasmic reticulum]
   Genes: ELOVL1

712. RE3110R (No3) (RE3110RNo3)
   0.00010288 prot_Q9H5J4 [extracellular] + pmet_RE3110R [endoplasmic reticulum] → CO2 [endoplasmic reticulum] + CoA [endoplasmic reticulum] + 3-keto-eicosa-8,11,14,17-all-cis-tetraenoyl-CoA [endoplasmic reticulum]
   Genes: ELOVL6

713. RE3110R (No4) (RE3110RNo4)
   0.00010288 prot_Q9NXB9 [extracellular] + pmet_RE3110R [endoplasmic reticulum] → CO2 [endoplasmic reticulum] + CoA [endoplasmic reticulum] + 3-keto-eicosa-8,11,14,17-all-cis-tetraenoyl-CoA [endoplasmic reticulum]
   Genes: ELOVL2

714. RE3120R (arm) (arm_RE3120R)
   (5Z,8Z,11Z,14Z,17Z)-eicosapentaenoyl-CoA + H+ + malonyl-CoA → pmet_RE3120R  (endoplasmic reticulum)
   Genes: ELOVL5 or ELOVL1 or ELOVL6 or ELOVL2

715. RE3120R (No1) (RE3120RNo1)
   0.00010288 prot_Q9NYP7 [extracellular] + pmet_RE3120R [endoplasmic reticulum] → CO2 [endoplasmic reticulum] + CoA [endoplasmic reticulum] + 3-oxo-docosa-7,10,13,16,19-all-cis-pentaenoyl-CoA [endoplasmic reticulum]
   Genes: ELOVL5

716. RE3121R (No1) (RE3121RNo1)
   H+ [endoplasmic reticulum] + NADPH [endoplasmic reticulum] + 3-oxo-docosa-7,10,13,16,19-all-cis-pentaenoyl-CoA [endoplasmic reticulum] + 3.8052e-06 prot_Q9BW60 [extracellular] → NADP+ [endoplasmic reticulum] + 3(S)-hydroxy-docosa-7,10,13,16,19-all-cis-pentaenoyl-CoA [endoplasmic reticulum]
   Genes: ELOVL1

717. RE3122R (No1) (RE3122RNo1)
   3(S)-hydroxy-docosa-7,10,13,16,19-all-cis-pentaenoyl-CoA [endoplasmic reticulum] + 1.4172e-07 prot_Q9BW60 [extracellular] → H2O [endoplasmic reticulum] + 2-trans-7,10,13,16,19-all-cis-docosahexaenoyl-CoA [endoplasmic reticulum]
   Genes: ELOVL1

718. RE3119R (No1) (RE3119RNo1)
   H+ [endoplasmic reticulum] + NADPH [endoplasmic reticulum] + 2-trans-7,10,13,16,19-all-cis-docosahexaenoyl-CoA [endoplasmic reticulum] + 3.8052e-06 prot_Q9BW60 [extracellular] → (7Z,10Z,13Z,16Z,19Z)-docosapentaenoyl-CoA [endoplasmic reticulum] + NADP+ [endoplasmic reticulum]
   Genes: ELOVL1

719. RE3119R (reversible) (No1) (RE3119R_REVNo1)
   (7Z,10Z,13Z,16Z,19Z)-docosapentaenoyl-CoA [endoplasmic reticulum] + NADP+ [endoplasmic reticulum] + 1.4172e-07 prot_Q9BW60 [extracellular] → H+ [endoplasmic reticulum] + NADPH [endoplasmic reticulum] + 2-trans-7,10,13,16,19-all-cis-docosahexaenoyl-CoA [endoplasmic reticulum]
   Genes: ELOVL1

720. RE3122R (reversible) (No1) (RE3122R_REVNo1)
   H2O [endoplasmic reticulum] + 2-trans-7,10,13,16,19-all-cis-docosahexaenoyl-CoA [endoplasmic reticulum] + 1.4172e-07 prot_Q9BW60 [extracellular] → 3(S)-hydroxy-docosa-7,10,13,16,19-all-cis-pentaenoyl-CoA [endoplasmic reticulum]
   Genes: ELOVL1

721. RE3121R (reversible) (No1) (RE3121R_REVNo1)
   NADP+ [endoplasmic reticulum] + 3(S)-hydroxy-docosa-7,10,13,16,19-all-cis-pentaenoyl-CoA [endoplasmic reticulum] + 1.4172e-07 prot_Q9BW60 [extracellular] → H+ [endoplasmic reticulum] + NADPH [endoplasmic reticulum] + 3-oxo-docosa-7,10,13,16,19-all-cis-pentaenoyl-CoA [endoplasmic reticulum]
   Genes: ELOVL1

722. RE3120R (No2) (RE3120RNo2)
   0.00010288 prot_Q9BW60 [extracellular] + pmet_RE3120R [endoplasmic reticulum] → CO2 [endoplasmic reticulum] + CoA [endoplasmic reticulum] + 3-oxo-docosa-7,10,13,16,19-all-cis-pentaenoyl-CoA [endoplasmic reticulum]
   Genes: ELOVL1

723. RE3120R (No3) (RE3120RNo3)
   0.00010288 prot_Q9H5J4 [extracellular] + pmet_RE3120R [endoplasmic reticulum] → CO2 [endoplasmic reticulum] + CoA [endoplasmic reticulum] + 3-oxo-docosa-7,10,13,16,19-all-cis-pentaenoyl-CoA [endoplasmic reticulum]
   Genes: ELOVL6

724. RE3120R (No4) (RE3120RNo4)
   0.00010288 prot_Q9NXB9 [extracellular] + pmet_RE3120R [endoplasmic reticulum] → CO2 [endoplasmic reticulum] + CoA [endoplasmic reticulum] + 3-oxo-docosa-7,10,13,16,19-all-cis-pentaenoyl-CoA [endoplasmic reticulum]
   Genes: ELOVL2

725. RE3161R (arm) (arm_RE3161R)
   H+ + linoleoyl-CoA + malonyl-CoA → pmet_RE3161R  (endoplasmic reticulum)
   Genes: ELOVL5 or ELOVL1 or ELOVL6 or ELOVL2

726. RE3161R (No1) (RE3161RNo1)
   0.00010288 prot_Q9NYP7 [extracellular] + pmet_RE3161R [endoplasmic reticulum] → CO2 [endoplasmic reticulum] + CoA [endoplasmic reticulum] + 3-oxoeicosa-cis,cis-11,14-dienoyl-CoA [endoplasmic reticulum]
   Genes: ELOVL5

727. RE3162R (No1) (RE3162RNo1)
   H+ [endoplasmic reticulum] + NADPH [endoplasmic reticulum] + 3-oxoeicosa-cis,cis-11,14-dienoyl-CoA [endoplasmic reticulum] + 3.8052e-06 prot_Q9BW60 [extracellular] → NADP+ [endoplasmic reticulum] + (3S)-hydroxy-eicosa-cis,cis-11,14-dienoyl-CoA [endoplasmic reticulum]
   Genes: ELOVL1

728. RE3163R (No1) (RE3163RNo1)
   (3S)-hydroxy-eicosa-cis,cis-11,14-dienoyl-CoA [endoplasmic reticulum] + 1.4172e-07 prot_Q9BW60 [extracellular] → H2O [endoplasmic reticulum] + trans,cis,cis-2,11,14-eicosatrienoyl-CoA [endoplasmic reticulum]
   Genes: ELOVL1

729. RE3164R (No1) (RE3164RNo1)
   H+ [endoplasmic reticulum] + NADPH [endoplasmic reticulum] + trans,cis,cis-2,11,14-eicosatrienoyl-CoA [endoplasmic reticulum] + 3.8052e-06 prot_Q9BW60 [extracellular] → (11Z,14Z)-eicosadienoyl-CoA [endoplasmic reticulum] + NADP+ [endoplasmic reticulum]
   Genes: ELOVL1

730. RE3164R (reversible) (No1) (RE3164R_REVNo1)
   (11Z,14Z)-eicosadienoyl-CoA [endoplasmic reticulum] + NADP+ [endoplasmic reticulum] + 1.4172e-07 prot_Q9BW60 [extracellular] → H+ [endoplasmic reticulum] + NADPH [endoplasmic reticulum] + trans,cis,cis-2,11,14-eicosatrienoyl-CoA [endoplasmic reticulum]
   Genes: ELOVL1

731. RE3163R (reversible) (No1) (RE3163R_REVNo1)
   H2O [endoplasmic reticulum] + trans,cis,cis-2,11,14-eicosatrienoyl-CoA [endoplasmic reticulum] + 1.4172e-07 prot_Q9BW60 [extracellular] → (3S)-hydroxy-eicosa-cis,cis-11,14-dienoyl-CoA [endoplasmic reticulum]
   Genes: ELOVL1

732. RE3162R (reversible) (No1) (RE3162R_REVNo1)
   NADP+ [endoplasmic reticulum] + (3S)-hydroxy-eicosa-cis,cis-11,14-dienoyl-CoA [endoplasmic reticulum] + 1.4172e-07 prot_Q9BW60 [extracellular] → H+ [endoplasmic reticulum] + NADPH [endoplasmic reticulum] + 3-oxoeicosa-cis,cis-11,14-dienoyl-CoA [endoplasmic reticulum]
   Genes: ELOVL1

733. RE3161R (No2) (RE3161RNo2)
   0.00010288 prot_Q9BW60 [extracellular] + pmet_RE3161R [endoplasmic reticulum] → CO2 [endoplasmic reticulum] + CoA [endoplasmic reticulum] + 3-oxoeicosa-cis,cis-11,14-dienoyl-CoA [endoplasmic reticulum]
   Genes: ELOVL1

734. RE3161R (No3) (RE3161RNo3)
   0.00010288 prot_Q9H5J4 [extracellular] + pmet_RE3161R [endoplasmic reticulum] → CO2 [endoplasmic reticulum] + CoA [endoplasmic reticulum] + 3-oxoeicosa-cis,cis-11,14-dienoyl-CoA [endoplasmic reticulum]
   Genes: ELOVL6

735. RE3161R (No4) (RE3161RNo4)
   0.00010288 prot_Q9NXB9 [extracellular] + pmet_RE3161R [endoplasmic reticulum] → CO2 [endoplasmic reticulum] + CoA [endoplasmic reticulum] + 3-oxoeicosa-cis,cis-11,14-dienoyl-CoA [endoplasmic reticulum]
   Genes: ELOVL2

736. RE3165R (arm) (arm_RE3165R)
   dihomo-gamma-linolenoyl-CoA + H+ + malonyl-CoA → pmet_RE3165R  (endoplasmic reticulum)
   Genes: ELOVL5 or ELOVL1 or ELOVL6 or ELOVL2

737. RE3165R (No1) (RE3165RNo1)
   0.00010288 prot_Q9NYP7 [extracellular] + pmet_RE3165R [endoplasmic reticulum] → CO2 [endoplasmic reticulum] + CoA [endoplasmic reticulum] + 3-oxo-docosa-cis,cis,cis-10,13,16-trienoyl-CoA [endoplasmic reticulum]
   Genes: ELOVL5

738. RE3166R (No1) (RE3166RNo1)
   H+ [endoplasmic reticulum] + NADPH [endoplasmic reticulum] + 3-oxo-docosa-cis,cis,cis-10,13,16-trienoyl-CoA [endoplasmic reticulum] + 3.8052e-06 prot_Q9BW60 [extracellular] → NADP+ [endoplasmic reticulum] + 3(S)-hydroxy-10,13,16-all-cis-docosatrienoyl-CoA [endoplasmic reticulum]
   Genes: ELOVL1

739. RE3167R (No1) (RE3167RNo1)
   3(S)-hydroxy-10,13,16-all-cis-docosatrienoyl-CoA [endoplasmic reticulum] + 1.4172e-07 prot_Q9BW60 [extracellular] → H2O [endoplasmic reticulum] + trans,cis,cis,cis-2,10,13,16-docosatetraenoyl-CoA [endoplasmic reticulum]
   Genes: ELOVL1

740. RE3168R (No1) (RE3168RNo1)
   H+ [endoplasmic reticulum] + NADPH [endoplasmic reticulum] + trans,cis,cis,cis-2,10,13,16-docosatetraenoyl-CoA [endoplasmic reticulum] + 3.8052e-06 prot_Q9BW60 [extracellular] → 10,13,16-docosatrienoyl-CoA [endoplasmic reticulum] + NADP+ [endoplasmic reticulum]
   Genes: ELOVL1

741. RE3168R (reversible) (No1) (RE3168R_REVNo1)
   10,13,16-docosatrienoyl-CoA [endoplasmic reticulum] + NADP+ [endoplasmic reticulum] + 1.4172e-07 prot_Q9BW60 [extracellular] → H+ [endoplasmic reticulum] + NADPH [endoplasmic reticulum] + trans,cis,cis,cis-2,10,13,16-docosatetraenoyl-CoA [endoplasmic reticulum]
   Genes: ELOVL1

742. RE3167R (reversible) (No1) (RE3167R_REVNo1)
   H2O [endoplasmic reticulum] + trans,cis,cis,cis-2,10,13,16-docosatetraenoyl-CoA [endoplasmic reticulum] + 1.4172e-07 prot_Q9BW60 [extracellular] → 3(S)-hydroxy-10,13,16-all-cis-docosatrienoyl-CoA [endoplasmic reticulum]
   Genes: ELOVL1

743. RE3166R (reversible) (No1) (RE3166R_REVNo1)
   NADP+ [endoplasmic reticulum] + 3(S)-hydroxy-10,13,16-all-cis-docosatrienoyl-CoA [endoplasmic reticulum] + 1.4172e-07 prot_Q9BW60 [extracellular] → H+ [endoplasmic reticulum] + NADPH [endoplasmic reticulum] + 3-oxo-docosa-cis,cis,cis-10,13,16-trienoyl-CoA [endoplasmic reticulum]
   Genes: ELOVL1

744. RE3165R (No2) (RE3165RNo2)
   0.00010288 prot_Q9BW60 [extracellular] + pmet_RE3165R [endoplasmic reticulum] → CO2 [endoplasmic reticulum] + CoA [endoplasmic reticulum] + 3-oxo-docosa-cis,cis,cis-10,13,16-trienoyl-CoA [endoplasmic reticulum]
   Genes: ELOVL1

745. RE3165R (No3) (RE3165RNo3)
   0.00010288 prot_Q9H5J4 [extracellular] + pmet_RE3165R [endoplasmic reticulum] → CO2 [endoplasmic reticulum] + CoA [endoplasmic reticulum] + 3-oxo-docosa-cis,cis,cis-10,13,16-trienoyl-CoA [endoplasmic reticulum]
   Genes: ELOVL6

746. RE3165R (No4) (RE3165RNo4)
   0.00010288 prot_Q9NXB9 [extracellular] + pmet_RE3165R [endoplasmic reticulum] → CO2 [endoplasmic reticulum] + CoA [endoplasmic reticulum] + 3-oxo-docosa-cis,cis,cis-10,13,16-trienoyl-CoA [endoplasmic reticulum]
   Genes: ELOVL2

747. Absorption Or Uptake of 13-Docosenoic Acid into Cells (arm) (arm_DOCO13EFATP)
   ATP [cytosol] + cis-erucic acid [extracellular] + CoA [cytosol] → pmet_DOCO13EFATP [cytosol]
   Genes: SLC27A5 or SLC27A1 or SLC27A2 or SLC27A4

748. Absorption Or Uptake of 13-Docosenoic Acid into Cells (No1) (DOCO13EFATPNo1)
   0.00017815 prot_Q9Y2P5 [extracellular] + pmet_DOCO13EFATP [cytosol] → AMP [cytosol] + PPi [cytosol] + 13-Docosenoyl Coenzyme A [cytosol]
   Genes: SLC27A5

749. Absorption Or Uptake of 13-Docosenoic Acid into Cells (No2) (DOCO13EFATPNo2)
   4.6296e-05 prot_Q6PCB7 [extracellular] + pmet_DOCO13EFATP [cytosol] → AMP [cytosol] + PPi [cytosol] + 13-Docosenoyl Coenzyme A [cytosol]
   Genes: SLC27A1

750. Absorption Or Uptake of 13-Docosenoic Acid into Cells (No3) (DOCO13EFATPNo3)
   0.0095785 prot_O14975 [extracellular] + pmet_DOCO13EFATP [cytosol] → AMP [cytosol] + PPi [cytosol] + 13-Docosenoyl Coenzyme A [cytosol]
   Genes: SLC27A2

751. Absorption Or Uptake of 13-Docosenoic Acid into Cells (No4) (DOCO13EFATPNo4)
   4.6296e-05 prot_Q6P1M0 [extracellular] + pmet_DOCO13EFATP [cytosol] → AMP [cytosol] + PPi [cytosol] + 13-Docosenoyl Coenzyme A [cytosol]
   Genes: SLC27A4

752. Fatty Acid Beta Oxidation (C10:1->C8:0), Peroxisomal (No1) (FAOXC101C8xNo1)
   (2E)-decenoyl-CoA [peroxisome] + CoA [peroxisome] + H2O [peroxisome] + NAD+ [peroxisome] + 1.5288e-07 prot_Q08426 [extracellular] + 1.5288e-07 prot_P09110 [extracellular] + 1.5288e-07 prot_P51659 [extracellular] → acetyl-CoA [peroxisome] + H+ [peroxisome] + NADH [peroxisome] + octanoyl-CoA [peroxisome]
   Genes: ACAA1 and EHHADH and HSD17B4

753. Fatty Acid Beta Xoidation (C12:1->C10), Peroxisomal (No1) (FAOXC121C10xNo1)
   (2E)-dodecenoyl-CoA [peroxisome] + CoA [peroxisome] + H2O [peroxisome] + NAD+ [peroxisome] + 1.5288e-07 prot_Q08426 [extracellular] + 1.5288e-07 prot_P09110 [extracellular] + 1.5288e-07 prot_P51659 [extracellular] → acetyl-CoA [peroxisome] + decanoyl-CoA [peroxisome] + H+ [peroxisome] + NADH [peroxisome]
   Genes: ACAA1 and EHHADH and HSD17B4

754. Fatty Acid Alpha Oxidation (2-Hydroxyphytanoyl Coenzyme A) (NADP), Peroxisomal (No1) (FAOXC15NADPxNo1)
   2-hydroxyphytanoyl-CoA [peroxisome] + H2O [peroxisome] + NADP+ [peroxisome] + 7.4873e-05 prot_P51648 [extracellular] + 7.4873e-05 prot_Q9UJ83 [extracellular] → formyl-CoA [peroxisome] + 2 H+ [peroxisome] + NADPH [peroxisome] + pristanic acid [peroxisome]
   Genes: ALDH3A2 and HACL1

755. RE3072X (reversible) (No1) (RE3072X_REVNo1)
   2(S)-pristanal [peroxisome] + formyl-CoA [peroxisome] + 2.0576e-06 prot_Q9UJ83 [extracellular] → 3(S)-2-Hydroxyphytanoyl Coenzyme A [peroxisome]
   Genes: HACL1

756. RE3072X (No1) (RE3072XNo1)
   3(S)-2-Hydroxyphytanoyl Coenzyme A [peroxisome] + 2.0576e-06 prot_Q9UJ83 [extracellular] → 2(S)-pristanal [peroxisome] + formyl-CoA [peroxisome]
   Genes: HACL1

757. Long-Chain-Fatty-Acid- Coenzyme A Ligase (arm) (arm_RE3074X)
   ATP + CoA + pristanic acid → pmet_RE3074X  (peroxisome)
   Genes: ACSL4 or ACSL3 or SLC27A2 or ACSL1 or ACSL5

758. Long-Chain-Fatty-Acid- Coenzyme A Ligase (No1) (RE3074XNo1)
   0.0095785 prot_O60488 [extracellular] + pmet_RE3074X [peroxisome] → (2S)-pristanoyl-CoA [peroxisome] + AMP [peroxisome] + PPi [peroxisome]
   Genes: ACSL4

759. Long-Chain-Fatty-Acid- Coenzyme A Ligase (reversible) (arm) (arm_RE3074X_REV)
   (2S)-pristanoyl-CoA + AMP + PPi → pmet_RE3074X_REV  (peroxisome)
   Genes: ACSL4 or ACSL3 or SLC27A2 or ACSL1 or ACSL5

760. Long-Chain-Fatty-Acid- Coenzyme A Ligase (reversible) (No1) (RE3074X_REVNo1)
   0.00023148 prot_O60488 [extracellular] + pmet_RE3074X_REV [peroxisome] → ATP [peroxisome] + CoA [peroxisome] + pristanic acid [peroxisome]
   Genes: ACSL4

761. Fatty Acid Activation (C15), Peroxisomal (No1) (FAOXC15ATPxNo1)
   ATP [peroxisome] + CoA [peroxisome] + pristanic acid [peroxisome] + 0.0095785 prot_O14975 [extracellular] → AMP [peroxisome] + PPi [peroxisome] + Pristanoyl Coenzyme A [peroxisome]
   Genes: SLC27A2

762. Peroxisomal Lumped Long Chain Fatty Acid Oxidation (No1) (PEROXxNo1)
   3 CoA [peroxisome] + 3 H2O [peroxisome] + 3 NAD+ [peroxisome] + 2 O2 [peroxisome] + Pristanoyl Coenzyme A [peroxisome] + 4.5863e-07 prot_O15254 [extracellular] + 4.5863e-07 prot_Q08426 [extracellular] + 4.5863e-07 prot_P09110 [extracellular] + 4.5863e-07 prot_P51659 [extracellular] → acetyl-CoA [peroxisome] + 5 H+ [peroxisome] + 2 H2O2 [peroxisome] + 3 NADH [peroxisome] + 2 propanoyl-CoA [peroxisome] + 4,8-Dimethylnonanoyl Coenzyme A [peroxisome]
   Genes: ACAA1 and ACOX3 and EHHADH and HSD17B4

763. Peroxisomal Acyl Coenzyme A Thioesterase (No1) (PTE3xNo1)
   H2O [peroxisome] + Pristanoyl Coenzyme A [peroxisome] + 8.4175e-07 prot_P49753 [extracellular] → CoA [peroxisome] + H+ [peroxisome] + pristanic acid [peroxisome]
   Genes: ACOT2

764. Fatty Acid Beta Oxidation (C15Br->C13Br), Peroxisomal (No1) (FAOXC15BRC13BRxNo1)
   CoA [peroxisome] + H2O [peroxisome] + NAD+ [peroxisome] + O2 [peroxisome] + Pristanoyl Coenzyme A [peroxisome] + 1.5288e-07 prot_O15254 [extracellular] + 1.5288e-07 prot_Q08426 [extracellular] + 1.5288e-07 prot_P09110 [extracellular] + 1.5288e-07 prot_P51659 [extracellular] → 4,8,12-trimethyltridecanoyl-CoA [peroxisome] + H+ [peroxisome] + H2O2 [peroxisome] + NADH [peroxisome] + propanoyl-CoA [peroxisome]
   Genes: ACAA1 and ACOX3 and EHHADH and HSD17B4

765. Fatty Acid Beta Oxidation (C13Br->C11Br), Peroxisomal (No1) (FAOXC13BRC11BRxNo1)
   4,8,12-trimethyltridecanoyl-CoA [peroxisome] + CoA [peroxisome] + H2O [peroxisome] + NAD+ [peroxisome] + O2 [peroxisome] + 1.5288e-07 prot_O15254 [extracellular] + 1.5288e-07 prot_Q08426 [extracellular] + 1.5288e-07 prot_P09110 [extracellular] + 1.5288e-07 prot_P51659 [extracellular] → acetyl-CoA [peroxisome] + H+ [peroxisome] + H2O2 [peroxisome] + NADH [peroxisome] + 2,6,10-Trimethyl Undecanoyl Coenzyme A [peroxisome]
   Genes: ACAA1 and ACOX3 and EHHADH and HSD17B4

766. Fatty Acid Beta Oxidation (C11Br->C9Br), Peroxisomal (No1) (FAOXC11BRC9BRxNo1)
   CoA [peroxisome] + H2O [peroxisome] + NAD+ [peroxisome] + O2 [peroxisome] + 2,6,10-Trimethyl Undecanoyl Coenzyme A [peroxisome] + 1.5288e-07 prot_O15254 [extracellular] + 1.5288e-07 prot_Q08426 [extracellular] + 1.5288e-07 prot_P09110 [extracellular] + 1.5288e-07 prot_P51659 [extracellular] → H+ [peroxisome] + H2O2 [peroxisome] + NADH [peroxisome] + propanoyl-CoA [peroxisome] + 4,8-Dimethylnonanoyl Coenzyme A [peroxisome]
   Genes: ACAA1 and ACOX3 and EHHADH and HSD17B4

767. Long-Chain-Fatty-Acid- Coenzyme A Ligase (reversible) (No2) (RE3074X_REVNo2)
   0.00023148 prot_O95573 [extracellular] + pmet_RE3074X_REV [peroxisome] → ATP [peroxisome] + CoA [peroxisome] + pristanic acid [peroxisome]
   Genes: ACSL3

768. Long-Chain-Fatty-Acid- Coenzyme A Ligase (reversible) (No3) (RE3074X_REVNo3)
   0.00023148 prot_O14975 [extracellular] + pmet_RE3074X_REV [peroxisome] → ATP [peroxisome] + CoA [peroxisome] + pristanic acid [peroxisome]
   Genes: SLC27A2

769. Long-Chain-Fatty-Acid- Coenzyme A Ligase (reversible) (No4) (RE3074X_REVNo4)
   0.00023148 prot_P33121 [extracellular] + pmet_RE3074X_REV [peroxisome] → ATP [peroxisome] + CoA [peroxisome] + pristanic acid [peroxisome]
   Genes: ACSL1

770. Long-Chain-Fatty-Acid- Coenzyme A Ligase (reversible) (No5) (RE3074X_REVNo5)
   0.00023148 prot_Q9ULC5 [extracellular] + pmet_RE3074X_REV [peroxisome] → ATP [peroxisome] + CoA [peroxisome] + pristanic acid [peroxisome]
   Genes: ACSL5

771. Long-Chain-Fatty-Acid- Coenzyme A Ligase (No2) (RE3074XNo2)
   0.0095785 prot_O95573 [extracellular] + pmet_RE3074X [peroxisome] → (2S)-pristanoyl-CoA [peroxisome] + AMP [peroxisome] + PPi [peroxisome]
   Genes: ACSL3

772. Long-Chain-Fatty-Acid- Coenzyme A Ligase (No3) (RE3074XNo3)
   0.0095785 prot_O14975 [extracellular] + pmet_RE3074X [peroxisome] → (2S)-pristanoyl-CoA [peroxisome] + AMP [peroxisome] + PPi [peroxisome]
   Genes: SLC27A2

773. Long-Chain-Fatty-Acid- Coenzyme A Ligase (No4) (RE3074XNo4)
   0.0095785 prot_P33121 [extracellular] + pmet_RE3074X [peroxisome] → (2S)-pristanoyl-CoA [peroxisome] + AMP [peroxisome] + PPi [peroxisome]
   Genes: ACSL1

774. Long-Chain-Fatty-Acid- Coenzyme A Ligase (No5) (RE3074XNo5)
   0.0095785 prot_Q9ULC5 [extracellular] + pmet_RE3074X [peroxisome] → (2S)-pristanoyl-CoA [peroxisome] + AMP [peroxisome] + PPi [peroxisome]
   Genes: ACSL5

775. Fatty Acid Alpha Oxidation (2-Hydroxyphytanoyl Coenzyme A) (NAD), Peroxisomal (No1) (FAOXC15NADxNo1)
   2-hydroxyphytanoyl-CoA [peroxisome] + H2O [peroxisome] + NAD+ [peroxisome] + 7.9365e-05 prot_P51648 [extracellular] + 7.9365e-05 prot_Q9UJ83 [extracellular] → formyl-CoA [peroxisome] + 2 H+ [peroxisome] + NADH [peroxisome] + pristanic acid [peroxisome]
   Genes: ALDH3A2 and HACL1

776. Fatty Acid Beta Oxidation (C17->C15), Mitochondrial (No1) (FAOXC17C15mNo1)
   CoA [mitochondria] + FAD [mitochondria] + H2O [mitochondria] + heptadecanoyl-CoA [mitochondria] + NAD+ [mitochondria] + 6.825e-06 prot_P49748 [extracellular] + 6.825e-06 prot_P40939 [extracellular] + 6.825e-06 prot_P55084 [extracellular] → acetyl-CoA [mitochondria] + FADH2 [mitochondria] + H+ [mitochondria] + NADH [mitochondria] + pentadecanoyl-CoA [mitochondria]
   Genes: ACADVL and HADHA and HADHB

777. Beta Oxidation of Long Chain Fatty Acid (Odd Chain) (arm) (arm_FAOXC150m)
   6 CoA + 6 FAD + 6 H2O + 6 NAD+ + pentadecanoyl-CoA → pmet_FAOXC150m  (mitochondria)
   Genes: ACADM or ACADS

778. Beta Oxidation of Long Chain Fatty Acid (Odd Chain) (No1) (FAOXC150mNo1)
   1.4468e-05 prot_P11310 [extracellular] + pmet_FAOXC150m [mitochondria] → 6 acetyl-CoA [mitochondria] + 6 FADH2 [mitochondria] + 6 H+ [mitochondria] + 6 NADH [mitochondria] + propanoyl-CoA [mitochondria]
   Genes: ACADM

779. Beta Oxidation of Long Chain Fatty Acid (Odd Chain) (No2) (FAOXC150mNo2)
   6.825e-06 prot_P16219 [extracellular] + pmet_FAOXC150m [mitochondria] → 6 acetyl-CoA [mitochondria] + 6 FADH2 [mitochondria] + 6 H+ [mitochondria] + 6 NADH [mitochondria] + propanoyl-CoA [mitochondria]
   Genes: ACADS

780. Fatty Acid Beta Oxidation (C15->C13), Mitochondrial (No1) (FAOXC15C13mNo1)
   CoA [mitochondria] + FAD [mitochondria] + H2O [mitochondria] + NAD+ [mitochondria] + pentadecanoyl-CoA [mitochondria] + 6.825e-06 prot_P49748 [extracellular] + 6.825e-06 prot_P40939 [extracellular] + 6.825e-06 prot_P55084 [extracellular] → acetyl-CoA [mitochondria] + FADH2 [mitochondria] + H+ [mitochondria] + NADH [mitochondria] + Tridecanoyl Coenzyme A [mitochondria]
   Genes: ACADVL and HADHA and HADHB

781. Fatty Acid Beta Oxidation (C13->C11), Mitochondrial (No1) (FAOXC13C11mNo1)
   CoA [mitochondria] + FAD [mitochondria] + H2O [mitochondria] + NAD+ [mitochondria] + Tridecanoyl Coenzyme A [mitochondria] + 6.825e-06 prot_P49748 [extracellular] + 6.825e-06 prot_P40939 [extracellular] + 6.825e-06 prot_P55084 [extracellular] → acetyl-CoA [mitochondria] + FADH2 [mitochondria] + H+ [mitochondria] + NADH [mitochondria] + Undecanoyl Coenzyme A [mitochondria]
   Genes: ACADVL and HADHA and HADHB

782. Fatty Acid Beta Oxidation (C11->C9), Mitochondrial (No1) (FAOXC11C9mNo1)
   CoA [mitochondria] + FAD [mitochondria] + H2O [mitochondria] + NAD+ [mitochondria] + Undecanoyl Coenzyme A [mitochondria] + 1.5288e-07 prot_P11310 [extracellular] + 1.5288e-07 prot_P30084 [extracellular] + 1.5288e-07 prot_Q16836 [extracellular] + 1.5288e-07 prot_P42765 [extracellular] → acetyl-CoA [mitochondria] + FADH2 [mitochondria] + H+ [mitochondria] + NADH [mitochondria] + Nonanoyl Coenzyme A [mitochondria]
   Genes: ACADM and ECHS1 and HADH and ACAA2

783. Fatty Acid Beta Oxidation (C9->C7), Mitochondrial (No1) (FAOXC9C7mNo1)
   CoA [mitochondria] + FAD [mitochondria] + H2O [mitochondria] + NAD+ [mitochondria] + Nonanoyl Coenzyme A [mitochondria] + 1.5288e-07 prot_P11310 [extracellular] + 1.5288e-07 prot_P30084 [extracellular] + 1.5288e-07 prot_Q16836 [extracellular] + 1.5288e-07 prot_P42765 [extracellular] → acetyl-CoA [mitochondria] + FADH2 [mitochondria] + H+ [mitochondria] + NADH [mitochondria] + Heptanoyl Coenzyme A [mitochondria]
   Genes: ACADM and ECHS1 and HADH and ACAA2

784. Fatty Acid Beta Oxidation (C7->C5), Mitochondrial (No1) (FAOXC7C5mNo1)
   CoA [mitochondria] + FAD [mitochondria] + H2O [mitochondria] + NAD+ [mitochondria] + Heptanoyl Coenzyme A [mitochondria] + 1.5288e-07 prot_P11310 [extracellular] + 1.5288e-07 prot_P30084 [extracellular] + 1.5288e-07 prot_Q16836 [extracellular] + 1.5288e-07 prot_P42765 [extracellular] → acetyl-CoA [mitochondria] + FADH2 [mitochondria] + H+ [mitochondria] + NADH [mitochondria] + Pentanoyl Coenzyme A [mitochondria]
   Genes: ACADM and ECHS1 and HADH and ACAA2

785. Fatty Acid Beta Oxidation (C5->C3), Mitochondrial (No1) (FAOXC5C3xNo1)
   CoA [mitochondria] + FAD [mitochondria] + H2O [mitochondria] + NAD+ [mitochondria] + Pentanoyl Coenzyme A [mitochondria] + 1.5288e-07 prot_P16219 [extracellular] + 1.5288e-07 prot_P30084 [extracellular] + 1.5288e-07 prot_Q16836 [extracellular] + 1.5288e-07 prot_P42765 [extracellular] → acetyl-CoA [mitochondria] + FADH2 [mitochondria] + H+ [mitochondria] + NADH [mitochondria] + propanoyl-CoA [mitochondria]
   Genes: ACADS and ECHS1 and HADH and ACAA2

786. Fatty Acid Beta Oxidation (C18:2->C16:2), Mitochondrial (No1) (FAOXC182C162mNo1)
   CoA [mitochondria] + FAD [mitochondria] + H2O [mitochondria] + linoleoyl-CoA [mitochondria] + NAD+ [mitochondria] + 6.825e-06 prot_P49748 [extracellular] + 6.825e-06 prot_P40939 [extracellular] + 6.825e-06 prot_P55084 [extracellular] → acetyl-CoA [mitochondria] + FADH2 [mitochondria] + H+ [mitochondria] + NADH [mitochondria] + 7,10-Hexadecadienoyl Coenzyme A [mitochondria]
   Genes: ACADVL and HADHA and HADHB

787. Fatty Acid Beta Oxidation (C16:2->C14:2), Mitochondrial (No1) (FAOXC162C142mNo1)
   CoA [mitochondria] + FAD [mitochondria] + H2O [mitochondria] + NAD+ [mitochondria] + 7,10-Hexadecadienoyl Coenzyme A [mitochondria] + 6.825e-06 prot_P49748 [extracellular] + 6.825e-06 prot_P40939 [extracellular] + 6.825e-06 prot_P55084 [extracellular] → acetyl-CoA [mitochondria] + FADH2 [mitochondria] + H+ [mitochondria] + NADH [mitochondria] + 5,8-Tetradecadienoyl Coenzyme A [mitochondria]
   Genes: ACADVL and HADHA and HADHB

788. Fatty Acid Beta Oxidation (C18:2->C18:2Oh), Mitochondrial (No1) (FAOXC182C182OHmNo1)
   FAD [mitochondria] + H2O [mitochondria] + linoleoyl-CoA [mitochondria] + 2.3837e-06 prot_P49748 [extracellular] + 2.3837e-06 prot_P40939 [extracellular] → FADH2 [mitochondria] + 3-Hydroxyoctadecadienoyl Coenzyme A [mitochondria]
   Genes: ACADVL and HADHA

789. Fatty Acid Beta Oxidation (C22:5->C22:6), Mitochondrial (No1) (FAOXC225C226mNo1)
   (4Z,7Z,10Z,13Z,16Z)-docosapentaenoyl-CoA [mitochondria] + FAD [mitochondria] + 6.825e-06 prot_P49748 [extracellular] → FADH2 [mitochondria] + 2,4,7,10,13,16-Docosahexenoyl Coenzyme A [mitochondria]
   Genes: ACADVL

790. Fatty Acid Beta Oxidation (C22:6->C22:5), Mitochondrial (No1) (FAOXC226C225mNo1)
   H+ [mitochondria] + NADPH [mitochondria] + 2,4,7,10,13,16-Docosahexenoyl Coenzyme A [mitochondria] + 2.924e-05 prot_Q16698 [extracellular] → NADP+ [mitochondria] + 3,7,10,13,16-Docosapentenoyl Coenzyme A [mitochondria]
   Genes: DECR1

791. Isomerization (C22:5), Mitochondrial (No1) (FAOXC225mNo1)
   3,7,10,13,16-Docosapentenoyl Coenzyme A [mitochondria] + 1.0175e-05 prot_P42126 [extracellular] → 2,7,10,13,16-Docosapentenoyl Coenzyme A [mitochondria]
   Genes: ECI1

792. Fatty Acid Beta Oxidation (C22:5->C20:4), Mitochondrial (No1) (FAOXC225C204mNo1)
   CoA [mitochondria] + H2O [mitochondria] + NAD+ [mitochondria] + 2,7,10,13,16-Docosapentenoyl Coenzyme A [mitochondria] + 1.8769e-05 prot_P40939 [extracellular] + 1.8769e-05 prot_P55084 [extracellular] → acetyl-CoA [mitochondria] + H+ [mitochondria] + NADH [mitochondria] + 5,8,11,14-Eicosatetraenoyl Coenzyme A [mitochondria]
   Genes: HADHA and HADHB

793. Fatty Acid Beta Oxidation (C20:4->C18:4), Mitochondrial (No1) (FAOXC204C184mNo1)
   CoA [mitochondria] + FAD [mitochondria] + H2O [mitochondria] + NAD+ [mitochondria] + 5,8,11,14-Eicosatetraenoyl Coenzyme A [mitochondria] + 6.825e-06 prot_P49748 [extracellular] + 6.825e-06 prot_P40939 [extracellular] + 6.825e-06 prot_P55084 [extracellular] → acetyl-CoA [mitochondria] + FADH2 [mitochondria] + H+ [mitochondria] + NADH [mitochondria] + 3,6,9,12-Octadecatetraenoyl Coenzyme A [mitochondria]
   Genes: ACADVL and HADHA and HADHB

794. Isomerization of (C18:4), Mitochondrial (No1) (FAOXC184mNo1)
   3,6,9,12-Octadecatetraenoyl Coenzyme A [mitochondria] + 1.0175e-05 prot_P42126 [extracellular] → 2,6,9,12-Octadecatetraenoyl Coenzyme A [mitochondria]
   Genes: ECI1

795. Fatty Acid Beta Oxidation (C18:4->C16:3), Mitochondrial (No1) (FAOXC184C163mNo1)
   CoA [mitochondria] + H2O [mitochondria] + NAD+ [mitochondria] + 2,6,9,12-Octadecatetraenoyl Coenzyme A [mitochondria] + 1.8769e-05 prot_P40939 [extracellular] + 1.8769e-05 prot_P55084 [extracellular] → acetyl-CoA [mitochondria] + H+ [mitochondria] + NADH [mitochondria] + 4,7,10-Hexadecatrienoyl Coenzyme A [mitochondria]
   Genes: HADHA and HADHB

796. Fatty Acid Beta Oxidation (C22:6->C22:7), Mitochondrial (No1) (FAOXC226C227mNo1)
   (4Z,7Z,10Z,13Z,16Z,19Z)-docosahexaenoyl-CoA [mitochondria] + FAD [mitochondria] + 6.825e-06 prot_P49748 [extracellular] → FADH2 [mitochondria] + 2,4,7,10,13,16,19-Docosaheptenoyl Coenzyme A [mitochondria]
   Genes: ACADVL